Glycolysis / Gluconeogenesis in an organism or community that the file does not name
Subsystem of damyloliticus (SophiaSantos/DesignOptimizationMicrobialCommunities), a genome-scale metabolic model of an organism or community that the file does not name. It holds 22 reactions.
The model file names no subsystems; reactions are grouped by the subsystem or pathway that their identifiers have in BiGG, VMH, KEGG or MetaCyc, so a group may be only a fragment of its pathway.

- 2-Phospho-D-glycerate <=> Phosphoenolpyruvate + H2O in the cytoplasmic. 2-Phospho-D-glycerate <=> Phosphoenolpyruvate + H2O, no gene assigned.
- GTP + Oxaloacetate <=> Phosphoenolpyruvate + CO2 + GDP in the cytoplasmic. GTP + Oxaloacetate <=> GDP + Phosphoenolpyruvate + CO2, no gene assigned.
- ATP + Pyruvate <=> ADP + Phosphoenolpyruvate in the cytoplasmic. ATP + Pyruvate <=> ADP + Phosphoenolpyruvate, no gene assigned.
- D-Glucose 1-phosphate <=> alpha-D-Glucose 6-phosphate in the cytoplasmic. D-Glucose 1-phosphate <=> alpha-D-Glucose 6-phosphate, no gene assigned.
- alpha-D-Glucose 6-phosphate <=> beta-D-Glucose 6-phosphate in the cytoplasmic. alpha-D-Glucose 6-phosphate <=> beta-D-Glucose 6-phosphate, no gene assigned.
- beta-D-Glucose 6-phosphate <=> beta-D-Fructose 6-phosphate in the cytoplasmic. beta-D-Glucose 6-phosphate <=> beta-D-Fructose 6-phosphate, no gene assigned.
- alpha-D-Glucose 6-phosphate <=> beta-D-Fructose 6-phosphate in the cytoplasmic. alpha-D-Glucose 6-phosphate <=> beta-D-Fructose 6-phosphate, no gene assigned.
- H2O + beta-D-Fructose 1,6-bisphosphate <=> Orthophosphate + beta-D-Fructose 6-phosphate in the cytoplasmic. beta-D-Fructose 1,6-bisphosphate + H2O <=> beta-D-Fructose 6-phosphate + Orthophosphate, no gene assigned.
- beta-D-Glucose + ATP <=> ADP + beta-D-Glucose 6-phosphate in the cytoplasmic. ATP + beta-D-Glucose <=> ADP + beta-D-Glucose 6-phosphate, no gene assigned.
- alpha-D-Glucose + ATP <=> ADP + alpha-D-Glucose 6-phosphate in the cytoplasmic. ATP + alpha-D-Glucose <=> ADP + alpha-D-Glucose 6-phosphate, no gene assigned.
- Ethanol + NAD+ <=> NADH + Acetaldehyde + H+ in the cytoplasmic. Ethanol + NAD+ <=> Acetaldehyde + NADH + H+, no gene assigned.
- NAD+ + H2O + Acetaldehyde <=> Acetate + NADH + H+ in the cytoplasmic. Acetaldehyde + NAD+ + H2O <=> Acetate + NADH + H+, no gene assigned.
- Acetate + CoA + ATP <=> ADP + Orthophosphate + Acetyl-CoA in the cytoplasmic. ATP + Acetate + CoA <=> ADP + Acetyl-CoA + Orthophosphate, no gene assigned.
- 2 Reduced ferredoxin + CO2 + Acetyl-CoA + 2 H+ => CoA + 2 Oxidized ferredoxin + Pyruvate in the cytoplasmic. 2 Reduced ferredoxin + Acetyl-CoA + CO2 + 2 H+ => 2 Oxidized ferredoxin + Pyruvate + CoA, no gene assigned.
- (S)-Lactate + NAD+ <=> NADH + Pyruvate + H+ in the cytoplasmic. (S)-Lactate + NAD+ <=> Pyruvate + NADH + H+, no gene assigned.
- ITP + Oxaloacetate => Phosphoenolpyruvate + CO2 + IDP in the cytoplasmic. ITP + Oxaloacetate => IDP + Phosphoenolpyruvate + CO2, no gene assigned.
- beta-D-Fructose 1,6-bisphosphate <=> D-Glyceraldehyde 3-phosphate + Glycerone phosphate in the cytoplasmic. beta-D-Fructose 1,6-bisphosphate <=> Glycerone phosphate + D-Glyceraldehyde 3-phosphate, no gene assigned.
- D-Glyceraldehyde 3-phosphate <=> Glycerone phosphate in the cytoplasmic. D-Glyceraldehyde 3-phosphate <=> Glycerone phosphate, no gene assigned.
- D-Glyceraldehyde 3-phosphate + Orthophosphate + NAD+ <=> 3-Phospho-D-glyceroyl phosphate + NADH + H+ in the cytoplasmic. D-Glyceraldehyde 3-phosphate + Orthophosphate + NAD+ <=> 3-Phospho-D-glyceroyl phosphate + NADH + H+, no gene assigned.
- ATP + 3-Phospho-D-glycerate <=> 3-Phospho-D-glyceroyl phosphate + ADP in the cytoplasmic. ATP + 3-Phospho-D-glycerate <=> ADP + 3-Phospho-D-glyceroyl phosphate, no gene assigned.
- D-Glyceraldehyde 3-phosphate + NADP+ + Orthophosphate <=> 3-Phospho-D-glyceroyl phosphate + NADPH + H+ in the cytoplasmic. D-Glyceraldehyde 3-phosphate + Orthophosphate + NADP+ <=> 3-Phospho-D-glyceroyl phosphate + NADPH + H+, no gene assigned.
- 2-Phospho-D-glycerate <=> 3-Phospho-D-glycerate in the cytoplasmic. 2-Phospho-D-glycerate <=> 3-Phospho-D-glycerate, no gene assigned.